1211813.139 (emmamglass/ProbioticsAndWomensHealth): genome-scale metabolic model of Alistipes ihumii AP11
File 1211813.139.sbml in the GitHub repository emmamglass/ProbioticsAndWomensHealth.

The model has 1020 reactions, 1116 metabolites and 699 genes. Metabolites by compartment: cytosol 1066, extracellular 50.
The model file names no subsystems; reactions are grouped by the subsystem or pathway that their identifiers have in BiGG, VMH, KEGG or MetaCyc, so a group may be only a fragment of its pathway.

Subsystems (reactions, genes):
- Reactions with no subsystem: 87, 98
- Purine metabolism: 69, 57
- Pyrimidine metabolism: 56, 38
- Exchange and demand reactions: 51, 0
- Transport: 44, 0
- Fatty acid biosynthesis: 42, 13
- Glycolysis / Gluconeogenesis: 24, 36
- Arginine and proline metabolism: 22, 19
- Lipopolysaccharide biosynthesis: 21, 22
- Ubiquinone and other terpenoid-quinone biosynthesis: 20, 19
- Metabolism of xenobiotics by cytochrome P450: 20, 3
- Glycerophospholipid metabolism: 19, 15
- Galactose metabolism: 18, 19
- Glycine, serine and threonine metabolism: 18, 24
- Valine, leucine and isoleucine biosynthesis: 18, 10
- Cysteine and methionine metabolism: 17, 27
- Phenylalanine, tyrosine and tryptophan biosynthesis: 16, 13
- One carbon pool by folate: 15, 10
- Valine, leucine and isoleucine degradation: 15, 17
- Alanine, aspartate and glutamate metabolism: 14, 24
- Pentose phosphate pathway: 14, 16
- Starch and sucrose metabolism: 14, 18
- Fructose and mannose metabolism: 14, 20
- Folate biosynthesis: 13, 13
- Porphyrin and chlorophyll metabolism: 13, 17
- Pantothenate and CoA biosynthesis: 13, 12
- Nicotinate and nicotinamide metabolism: 13, 15
- Amino sugar and nucleotide sugar metabolism: 11, 22
- Histidine metabolism: 11, 12
- Terpenoid backbone biosynthesis: 11, 10
- Lysine biosynthesis: 10, 13
- Vitamin B6 metabolism: 10, 9
- Phenylalanine metabolism: 9, 9
- Riboflavin metabolism: 9, 8
- Drug metabolism - other enzymes: 9, 10
- Citrate cycle (TCA cycle): 9, 15
- Thiamine metabolism: 8, 13
- Glycerolipid metabolism: 7, 10
- Glyoxylate and dicarboxylate metabolism: 7, 10
- Pyruvate metabolism: 7, 7
- Biotin metabolism: 7, 7
- Streptomycin biosynthesis: 7, 18
- Pentose and glucuronate interconversions: 7, 7
- Selenocompound metabolism: 6, 15
- Methane metabolism: 6, 9
- Tryptophan metabolism: 6, 3
- Fatty Acid Degradation: 6, 6
- Toluene degradation: 6, 6
- Peptidoglycan biosynthesis: 6, 10
- Chlorocyclohexane and chlorobenzene degradation: 6, 5
- Glucosinolate biosynthesis: 6, 1
- Inositol phosphate metabolism: 5, 10
- Nitrogen metabolism: 5, 9
- Butanoate metabolism: 5, 5
- Propanoate metabolism: 5, 4
- Primary bile acid biosynthesis: 4, 2
- Chloroalkane and chloroalkene degradation: 4, 4
- beta-Alanine metabolism: 4, 7
- Taurine and hypotaurine metabolism: 4, 3
- D-Glutamine and D-glutamate metabolism: 4, 4
- Phenylpropanoid biosynthesis: 4, 3
- Glutathione metabolism: 4, 5
- Drug metabolism - cytochrome P450: 4, 3
- Limonene and pinene degradation: 3, 4
- Sphingolipid metabolism: 3, 11
- Lipoic acid metabolism: 3, 4
- fatty acid beta-oxidation II (peroxisome): 3, 4
- Ascorbate and aldarate metabolism: 3, 4
- Monoterpenoid biosynthesis: 3, 1
- Fluorobenzoate degradation: 3, 5
- Benzoate degradation: 3, 5
- Retinol metabolism: 3, 2
- Butirosin and neomycin biosynthesis: 2, 4
- Steroid hormone biosynthesis: 2, 1
- Caprolactam degradation: 2, 3
- Styrene degradation: 2, 2
- Cyanoamino acid metabolism: 2, 1
- Aminobenzoate degradation: 2, 2
- Biosynthesis of ansamycins: 2, 2
- Sulfur metabolism: 2, 2
- Arachidonic acid metabolism: 2, 1
- molybdenum cofactor biosynthesis: 2, 3
- Carbon fixation in photosynthetic organisms: 2, 3
- Ether lipid metabolism: 2, 1
- D-Alanine metabolism: 2, 3
- Tyrosine metabolism: 2, 2
- Naphthalene degradation: 2, 1
- capsaicin biosynthesis: 2, 0
- S-methyl-5'-thioadenosine degradation III: 1, 2
- Biosynthesis of unsaturated fatty acids: 1, 4
- pyruvate fermentation to acetate and lactate I: 1, 2
- superpathway of cytosolic glycolysis (plants), pyruvate dehydrogenase and TCA cycle: 1, 1
- Glycosphingolipid biosynthesis - ganglio series: 1, 7
- Kdo transfer to lipid IVA III (Chlamydia): 1, 2
- superpathway of (Kdo)2-lipid A biosynthesis: 1, 1
- N-Glycan biosynthesis: 1, 5
- lactose degradation II: 1, 6
- Penicillin and cephalosporin biosynthesis: 1, 1
- cyanate degradation: 1, 1
- Flavone and flavonol biosynthesis: 1, 1
- superpathway of seleno-compound metabolism: 1, 2
- Phosphonate and phosphinate metabolism: 1, 1
- enterobacterial common antigen biosynthesis: 1, 2
- L-methionine biosynthesis IV (archaea): 1, 0
- L-lysine biosynthesis I: 1, 0
- iron reduction and absorption: 1, 0
- superpathway of phospholipid biosynthesis I (bacteria): 1, 0
- 1,3-propanediol biosynthesis (engineered): 1, 0
- assimilatory sulfate reduction II: 1, 0
- nitrogen fixation I (ferredoxin): 1, 0

Biomass reaction Biomass Reaction: 0.4 Protein biosynthesis + 0.15 RNA transcription + 0.05 DNA replication + 0.05 Lipid + 0.2 Cofactor Pool + 20 H2O + 20 ATP => Biomass + 20 ADP + 20 Phosphate